One subsystem of Escherichia_coli_Nissle_1917_SEED_model (chan-csu/modelEcnLggExoMetabolomes), a genome-scale metabolic model of Escherichia coli Nissle 1917: 13 reactions and 24 genes.
The model file names no subsystems; reactions are grouped by the subsystem or pathway that their identifiers have in BiGG, VMH, KEGG or MetaCyc, so a group may be only a fragment of its pathway.

1. Allantoinase, EC 3.5.2.5
   H2O + Allantoin -> H+ + Allantoate  (cytosol)
   Genes: ECOLIN_RS02975
   MetaNetX MNXR95769
   Note: PROTEIN_ASSOCIATION:ECOLIN_RS02975

2. Allantoate amidinohydrolase
   2 H+ + H2O + Allantoate -> CO2 + Ammonium + S-ureidoglycine  (cytosol)
   Genes: ECOLIN_RS02995
   Note: PROTEIN_ASSOCIATION:ECOLIN_RS02995

3. Ureidoglycine aminohydrolase
   H2O + S-ureidoglycine -> Ammonium + (-)-Ureidoglycolate  (cytosol)
   Genes: ECOLIN_RS02990
   Note: PROTEIN_ASSOCIATION:ECOLIN_RS02990

4. Ureidoglycolate hydrolase, EC 3.5.1.116, 3.5.3.19
   2 H+ + H2O + (-)-Ureidoglycolate -> CO2 + Glyoxylate + 2 Ammonium  (cytosol)
   Genes: ECOLIN_RS02945
   KEGG R00469; MetaNetX MNXR105091
   Note: PROTEIN_ASSOCIATION:ECOLIN_RS02945

5. Carbamate kinase, EC 2.7.2.2
   CO2 + ATP + Ammonium <-> 2 H+ + ADP + Carbamoyl phosphate  (cytosol)
   Genes: ECOLIN_RS03020 or (ECOLIN_RS16020 or ECOLIN_RS22040 or ECOLIN_RS26175 or ECOLIN_RS24650 or ECOLIN_RS02115)
   KEGG R00150; MetaNetX MNXR96482
   Note: GPR from KBase (rxn00114): ( ECOLIN_RS16020 | ECOLIN_RS22040 | ECOLIN_RS26175 | ECOLIN_RS24650 | ECOLIN_RS02115 )

6. Nitrate reductase (Ubiquinol-8)
   Ubiquinol-8 [cytosol] + Nitrate [periplasm] -> Ubiquinone-8 [cytosol] + H2O [periplasm] + Nitrite [periplasm]
   Genes: ECOLIN_RS12875 and ECOLIN_RS12880 and ECOLIN_RS12865 and ECOLIN_RS12870 and ECOLIN_RS12885
   MetaNetX MNXR101987
   Note: PROTEIN_ASSOCIATION:(ECOLIN_RS12875 and ECOLIN_RS12880 and ECOLIN_RS12865 and ECOLIN_RS12870 and ECOLIN_RS12885)

7. Nitrite Reductase (Menaquinole-8, periplasm)
   3 Menaquinol 8 [cytosol] + 2 H+ [periplasm] + Nitrite [periplasm] -> 3 Menaquinone 8 [cytosol] + 2 H2O [periplasm] + Ammonium [periplasm]
   Genes: ECOLIN_RS23565 and ECOLIN_RS23555 and ECOLIN_RS23560 and ECOLIN_RS23570
   MetaNetX MNXR102065
   Note: PROTEIN_ASSOCIATION:(ECOLIN_RS23565 and ECOLIN_RS23555 and ECOLIN_RS23560 and ECOLIN_RS23570)

8. Nitrite Reductase (Ubiquinole-8, periplasm)
   3 Ubiquinol-8 [cytosol] + 2 H+ [periplasm] + Nitrite [periplasm] -> 3 Ubiquinone-8 [cytosol] + 2 H2O [periplasm] + Ammonium [periplasm]
   Genes: ECOLIN_RS23565 and ECOLIN_RS23555 and ECOLIN_RS23560 and ECOLIN_RS23570
   MetaNetX MNXR102064
   Note: PROTEIN_ASSOCIATION:(ECOLIN_RS23565 and ECOLIN_RS23555 and ECOLIN_RS23560 and ECOLIN_RS23570)

9. Nitrate reductase (Menaquinol-8) (periplasm), EC 1.7.99.4
   Menaquinol 8 [cytosol] + Nitrate [periplasm] -> Menaquinone 8 [cytosol] + H2O [periplasm] + Nitrite [periplasm]
   Genes: ECOLIN_RS12870 and ECOLIN_RS12885 and ECOLIN_RS12865
   MetaNetX MNXR101989
   Note: PROTEIN_ASSOCIATION:(ECOLIN_RS12870 and ECOLIN_RS12885 and ECOLIN_RS12865)

10. Nitric oxide dioxygenase, EC 1.14.12.17
   2 O2 + NADPH + 2 Nitric oxide -> H+ + NADP+ + 2 Nitrate  (cytosol)
   Genes: ECOLIN_RS14445
   KEGG R05725; MetaNetX MNXR101997
   Note: PROTEIN_ASSOCIATION:ECOLIN_RS14445

11. Nitric oxide dioxygenase, EC 1.14.12.17
   NADH + 2 O2 + 2 Nitric oxide -> NAD+ + H+ + 2 Nitrate  (cytosol)
   Genes: ECOLIN_RS14445
   KEGG R05724; MetaNetX MNXR101996
   Note: PROTEIN_ASSOCIATION:ECOLIN_RS14445

12. NADH:flavorubredoxin oxidoreductase, EC 1.7.1.14
   H+ + NADH + 2 Nitric oxide -> NAD+ + H2O + Nitrous oxide  (cytosol)
   Genes: (ECOLIN_RS15150 or ECOLIN_RS15140 or ECOLIN_RS15125) and ECOLIN_RS15120
   KEGG R02492; MetaNetX MNXR101954
   Note: PROTEIN_ASSOCIATION:((ECOLIN_RS15150 or ECOLIN_RS15140 or ECOLIN_RS15125) and ECOLIN_RS15120)

13. Oxamate transcarbamoylase, EC 2.1.3.5
   Phosphate + Oxalureate -> Carbamoyl phosphate + Oxamate  (cytosol)
   Genes: unknown gene
   KEGG R02937; MetaNetX MNXR102236
   Note: PROTEIN_ASSOCIATION:Unknown

Subsystem: Nitrogen metabolism